bin2.mdl (vicru93/Community-scale-metabolic-modelling-in-AD): Glycolysis / Gluconeogenesis
Organism: an organism or community that the file does not name
14 reactions and 55 genes.
The model file names no subsystems; reactions are grouped by the subsystem or pathway that their identifiers have in BiGG, VMH, KEGG or MetaCyc, so a group may be only a fragment of its pathway.

reaction | equation | compartment | EC | gene rule | PMID
rxn00781_c0: D-Glyceraldehyde-3-phosphate:NAD+ oxidoreductase(phosphorylating) | NAD + Phosphate + Glyceraldehyde3-phosphate ⇌ NADH + H+ + 1,3-Bisphospho-D-glycerate | cytosol | 1.2.1.59, 1.2.1.12 | bin2_IDBA_re-assembly_contigs.fa_assembly.RAST.CDS.602 and bin2_IDBA_re-assembly_contigs.fa_assembly.RAST.CDS.602_mRNA | -
rxn01100_c0: ATP:3-phospho-D-glycerate 1-phosphotransferase | ATP + 3-Phosphoglycerate ⇌ ADP + 1,3-Bisphospho-D-glycerate | cytosol | 2.7.2.3 | bin2_IDBA_re-assembly_contigs.fa_assembly.RAST.CDS.603_mRNA and bin2_IDBA_re-assembly_contigs.fa_assembly.RAST.CDS.603 | -
rxn00499_c0: (S)-Lactate:NAD+ oxidoreductase | NAD + L-Lactate ⇌ NADH + Pyruvate + H+ | cytosol | 1.1.1.27 | bin2_IDBA_re-assembly_contigs.fa_assembly.RAST.CDS.1953 and bin2_IDBA_re-assembly_contigs.fa_assembly.RAST.CDS.699 and bin2_IDBA_re-assembly_contigs.fa_assembly.RAST.CDS.1953_mRNA and bin2_IDBA_re-assembly_contigs.fa_assembly.RAST.CDS.699_mRNA | -
rxn00011_c0: pyruvate:thiamin diphosphate acetaldehydetransferase (decarboxylating) | Pyruvate + TPP + H+ → CO2 + 2-Hydroxyethyl-ThPP | cytosol | 1.2.4.1, 2.2.1.6, 4.1.1.1 | bin2_IDBA_re-assembly_contigs.fa_assembly.RAST.CDS.1146_mRNA and bin2_IDBA_re-assembly_contigs.fa_assembly.RAST.CDS.1146 | -
rxn13974_c0: pyruvate:ferredoxin 2-oxidoreductase (CoA-acetylating) | CoA + Pyruvate + 2 Oxidizedferredoxin → CO2 + Acetyl-CoA + H+ + 2 Reducedferredoxin | cytosol | 1.2.7.-, 1.2.7.1 | (bin2_IDBA_re-assembly_contigs.fa_assembly.RAST.CDS.1077 and bin2_IDBA_re-assembly_contigs.fa_assembly.RAST.CDS.1080_mRNA and bin2_IDBA_re-assembly_contigs.fa_assembly.RAST.CDS.1079 and bin2_IDBA_re-assembly_contigs.fa_assembly.RAST.CDS.1080 and bin2_IDBA_re-assembly_contigs.fa_assembly.RAST.CDS.1078 and bin2_IDBA_re-assembly_contigs.fa_assembly.RAST.CDS.1079_mRNA and bin2_IDBA_re-assembly_contigs.fa_assembly.RAST.CDS.1077_mRNA and bin2_IDBA_re-assembly_contigs.fa_assembly.RAST.CDS.1078_mRNA) or (bin2_IDBA_re-assembly_contigs.fa_assembly.RAST.CDS.2275 and bin2_IDBA_re-assembly_contigs.fa_assembly.RAST.CDS.1737) or (bin2_IDBA_re-assembly_contigs.fa_assembly.RAST.CDS.2274 and bin2_IDBA_re-assembly_contigs.fa_assembly.RAST.CDS.1736) or (bin2_IDBA_re-assembly_contigs.fa_assembly.RAST.CDS.1735 and bin2_IDBA_re-assembly_contigs.fa_assembly.RAST.CDS.2273) | -
rxn00747_c0: D-glyceraldehyde-3-phosphate aldose-ketose-isomerase | Glyceraldehyde3-phosphate ⇌ Glycerone-phosphate | cytosol | 5.3.1.1 | bin2_IDBA_re-assembly_contigs.fa_assembly.RAST.CDS.604_mRNA and bin2_IDBA_re-assembly_contigs.fa_assembly.RAST.CDS.604 | -
rxn08615_c0: glycogen synthase (ADPGlc) | ADPglucose + glycogen(n-1) ⇌ ADP + Glycogen | cytosol | 2.4.1.21 | bin2_IDBA_re-assembly_contigs.fa_assembly.RAST.CDS.928_mRNA and bin2_IDBA_re-assembly_contigs.fa_assembly.RAST.CDS.2008_mRNA and bin2_IDBA_re-assembly_contigs.fa_assembly.RAST.CDS.2867_mRNA and bin2_IDBA_re-assembly_contigs.fa_assembly.RAST.CDS.2008 and bin2_IDBA_re-assembly_contigs.fa_assembly.RAST.CDS.928 and bin2_IDBA_re-assembly_contigs.fa_assembly.RAST.CDS.2867 | -
rxn01871_c0: acetyl-CoA:enzyme N6-(dihydrolipoyl)lysine S-acetyltransferase | CoA + S-Acetyldihydrolipoamide → Acetyl-CoA + Dihydrolipoamide | cytosol | 2.3.1.12 | bin2_IDBA_re-assembly_contigs.fa_assembly.RAST.CDS.2413 and bin2_IDBA_re-assembly_contigs.fa_assembly.RAST.CDS.1881_mRNA and bin2_IDBA_re-assembly_contigs.fa_assembly.RAST.CDS.2413_mRNA and bin2_IDBA_re-assembly_contigs.fa_assembly.RAST.CDS.1881 and bin2_IDBA_re-assembly_contigs.fa_assembly.RAST.CDS.420 and bin2_IDBA_re-assembly_contigs.fa_assembly.RAST.CDS.420_mRNA | -
rxn01241_c0: Dihydrolipoamide:NAD+ oxidoreductase | NAD + Dihydrolipoamide ⇌ NADH + H+ + Lipoamide | cytosol | 1.8.1.4 | (bin2_IDBA_re-assembly_contigs.fa_assembly.RAST.CDS.1617_mRNA and bin2_IDBA_re-assembly_contigs.fa_assembly.RAST.CDS.1617) or (bin2_IDBA_re-assembly_contigs.fa_assembly.RAST.CDS.1279_mRNA and bin2_IDBA_re-assembly_contigs.fa_assembly.RAST.CDS.1279) or (bin2_IDBA_re-assembly_contigs.fa_assembly.RAST.CDS.424_mRNA and bin2_IDBA_re-assembly_contigs.fa_assembly.RAST.CDS.424) | -
rxn01106_c0: 2-Phospho-D-glycerate 2,3-phosphomutase | 2-Phospho-D-glycerate ⇌ 3-Phosphoglycerate | cytosol | 5.4.2.1, 5.4.2.11, 5.4.2.12 | bin2_IDBA_re-assembly_contigs.fa_assembly.RAST.CDS.605_mRNA and bin2_IDBA_re-assembly_contigs.fa_assembly.RAST.CDS.605 | -
rxn00543_c0: Ethanol:NAD+ oxidoreductase | NAD + Ethanol ⇌ NADH + H+ + Acetaldehyde | cytosol | 1.1.1.1, 1.1.1.71 | bin2_IDBA_re-assembly_contigs.fa_assembly.RAST.CDS.634 and bin2_IDBA_re-assembly_contigs.fa_assembly.RAST.CDS.754 and bin2_IDBA_re-assembly_contigs.fa_assembly.RAST.CDS.634_mRNA | -
rxn00459_c0: 2-phospho-D-glycerate hydro-lyase (phosphoenolpyruvate-forming) | 2-Phospho-D-glycerate ⇌ H2O + Phosphoenolpyruvate | cytosol | 4.2.1.11 | bin2_IDBA_re-assembly_contigs.fa_assembly.RAST.CDS.606_mRNA and bin2_IDBA_re-assembly_contigs.fa_assembly.RAST.CDS.606 | -
rxn00148_c0: ATP:pyruvate 2-O-phosphotransferase | ADP + Phosphoenolpyruvate + H+ → ATP + Pyruvate | cytosol | 2.7.1.40 | bin2_IDBA_re-assembly_contigs.fa_assembly.RAST.CDS.1342 and bin2_IDBA_re-assembly_contigs.fa_assembly.RAST.CDS.1342_mRNA | -
rxn00558_c0: D-glucose-6-phosphate aldose-ketose-isomerase | D-glucose-6-phosphate ⇌ D-fructose-6-phosphate | cytosol | 5.3.1.9 | bin2_IDBA_re-assembly_contigs.fa_assembly.RAST.CDS.597 and bin2_IDBA_re-assembly_contigs.fa_assembly.RAST.CDS.597_mRNA | -

Genes: bin2_IDBA_re-assembly_contigs.fa_assembly.RAST.CDS.1342, bin2_IDBA_re-assembly_contigs.fa_assembly.RAST.CDS.1342_mRNA, bin2_IDBA_re-assembly_contigs.fa_assembly.RAST.CDS.602, bin2_IDBA_re-assembly_contigs.fa_assembly.RAST.CDS.602_mRNA, bin2_IDBA_re-assembly_contigs.fa_assembly.RAST.CDS.1953, bin2_IDBA_re-assembly_contigs.fa_assembly.RAST.CDS.699, bin2_IDBA_re-assembly_contigs.fa_assembly.RAST.CDS.1953_mRNA, bin2_IDBA_re-assembly_contigs.fa_assembly.RAST.CDS.699_mRNA, bin2_IDBA_re-assembly_contigs.fa_assembly.RAST.CDS.604_mRNA, bin2_IDBA_re-assembly_contigs.fa_assembly.RAST.CDS.604, bin2_IDBA_re-assembly_contigs.fa_assembly.RAST.CDS.928_mRNA, bin2_IDBA_re-assembly_contigs.fa_assembly.RAST.CDS.2008_mRNA, bin2_IDBA_re-assembly_contigs.fa_assembly.RAST.CDS.2867_mRNA, bin2_IDBA_re-assembly_contigs.fa_assembly.RAST.CDS.2008, bin2_IDBA_re-assembly_contigs.fa_assembly.RAST.CDS.928, bin2_IDBA_re-assembly_contigs.fa_assembly.RAST.CDS.2867, bin2_IDBA_re-assembly_contigs.fa_assembly.RAST.CDS.2413, bin2_IDBA_re-assembly_contigs.fa_assembly.RAST.CDS.1881_mRNA, bin2_IDBA_re-assembly_contigs.fa_assembly.RAST.CDS.2413_mRNA, bin2_IDBA_re-assembly_contigs.fa_assembly.RAST.CDS.1881, bin2_IDBA_re-assembly_contigs.fa_assembly.RAST.CDS.420, bin2_IDBA_re-assembly_contigs.fa_assembly.RAST.CDS.420_mRNA, bin2_IDBA_re-assembly_contigs.fa_assembly.RAST.CDS.603_mRNA, bin2_IDBA_re-assembly_contigs.fa_assembly.RAST.CDS.603, bin2_IDBA_re-assembly_contigs.fa_assembly.RAST.CDS.605_mRNA, bin2_IDBA_re-assembly_contigs.fa_assembly.RAST.CDS.605, bin2_IDBA_re-assembly_contigs.fa_assembly.RAST.CDS.634, bin2_IDBA_re-assembly_contigs.fa_assembly.RAST.CDS.754, bin2_IDBA_re-assembly_contigs.fa_assembly.RAST.CDS.634_mRNA, bin2_IDBA_re-assembly_contigs.fa_assembly.RAST.CDS.1146_mRNA, bin2_IDBA_re-assembly_contigs.fa_assembly.RAST.CDS.1146, bin2_IDBA_re-assembly_contigs.fa_assembly.RAST.CDS.606_mRNA, bin2_IDBA_re-assembly_contigs.fa_assembly.RAST.CDS.606, bin2_IDBA_re-assembly_contigs.fa_assembly.RAST.CDS.597, bin2_IDBA_re-assembly_contigs.fa_assembly.RAST.CDS.597_mRNA, bin2_IDBA_re-assembly_contigs.fa_assembly.RAST.CDS.1617_mRNA, bin2_IDBA_re-assembly_contigs.fa_assembly.RAST.CDS.1617, bin2_IDBA_re-assembly_contigs.fa_assembly.RAST.CDS.1279_mRNA, bin2_IDBA_re-assembly_contigs.fa_assembly.RAST.CDS.1279, bin2_IDBA_re-assembly_contigs.fa_assembly.RAST.CDS.424_mRNA, bin2_IDBA_re-assembly_contigs.fa_assembly.RAST.CDS.424, bin2_IDBA_re-assembly_contigs.fa_assembly.RAST.CDS.1077, bin2_IDBA_re-assembly_contigs.fa_assembly.RAST.CDS.1080_mRNA, bin2_IDBA_re-assembly_contigs.fa_assembly.RAST.CDS.1079, bin2_IDBA_re-assembly_contigs.fa_assembly.RAST.CDS.1080, bin2_IDBA_re-assembly_contigs.fa_assembly.RAST.CDS.1078, bin2_IDBA_re-assembly_contigs.fa_assembly.RAST.CDS.1079_mRNA, bin2_IDBA_re-assembly_contigs.fa_assembly.RAST.CDS.1077_mRNA, bin2_IDBA_re-assembly_contigs.fa_assembly.RAST.CDS.1078_mRNA, bin2_IDBA_re-assembly_contigs.fa_assembly.RAST.CDS.2275, bin2_IDBA_re-assembly_contigs.fa_assembly.RAST.CDS.1737, bin2_IDBA_re-assembly_contigs.fa_assembly.RAST.CDS.2274, bin2_IDBA_re-assembly_contigs.fa_assembly.RAST.CDS.1736, bin2_IDBA_re-assembly_contigs.fa_assembly.RAST.CDS.1735, bin2_IDBA_re-assembly_contigs.fa_assembly.RAST.CDS.2273